One subsystem of AGORA2 Lachnoclostridium nov ERR2221159, a genome-scale metabolic model of Lachnoclostridium nov ERR2221159, version 2.01: 8 reactions and 10 genes.
Reactions are grouped by the subsystem they have in other AGORA2 strains.

reaction | equation | compartment | EC | gene rule | PMID
inositol 2 dehydrogenase | myo-inositol + Nicotinamide adenine dinucleotide => 2-Inosose + proton + Nicotinamide adenine dinucleotide - reduced | cytoplasm | 1.1.1.18 | ERR2221159.contigs.RAST.CDS.472 or ERR2221159.contigs.RAST.CDS.1206 or ERR2221159.contigs.RAST.CDS.471 | -
2-Inosose dehydratase | 2-Inosose => D-2,3-Diketo 4-deoxy-epi-inositol + Water | cytoplasm | 4.2.1.44 | ERR2221159.contigs.RAST.CDS.4399 | -
D-2,3-Diketo 4-deoxy-epi-inositol dehydratase | D-2,3-Diketo 4-deoxy-epi-inositol + Water => 2-deoxy-5-keto-D-gluconic acid + proton | cytoplasm | 3.7.1 | ERR2221159.contigs.RAST.CDS.2134 | -
5-deoxy-glucuronate isomerase (EC 5.3.1.-) | 5-Deoxy glucuronic acid <=> 2-deoxy-5-keto-D-gluconic acid | cytoplasm | 5.3.1.30 | ERR2221159.contigs.RAST.CDS.2135 | -
2-Deoxy-5-Keto-D-gluconate kinase | ATP + 2-deoxy-5-keto-D-gluconic acid => ADP + 6-phosphonato-5-dehydro-2-deoxy-D-gluconate(3-) + proton | cytoplasm | 2.7.1.92 | ERR2221159.contigs.RAST.CDS.2133 and ERR2221159.contigs.RAST.CDS.2135 | -
2-Deoxy-5-keto-D-gluconate 6-phosphate aldolase | 6-phosphonato-5-dehydro-2-deoxy-D-gluconate(3-) => Dihydroxyacetone phosphate + 3-oxopropanoate | cytoplasm | 4.1.2.29 | ERR2221159.contigs.RAST.CDS.2138 | -
D-2,3-Dikety 4-deoxy-epi-inisitol dehydratase | D-2,3-Diketo 4-deoxy-epi-inositol + Water => 5-Deoxy glucuronic acid + proton | cytoplasm | 3.7.1.22 | ERR2221159.contigs.RAST.CDS.2134 | -
Myo-inositol-1-phosphate isomerase | 1D-myo-inositol 1-phosphate(2-) <=> D-Glucose 6-phosphate | cytoplasm | 5.5.1.4 | ERR2221159.contigs.RAST.CDS.4198 or ERR2221159.contigs.RAST.CDS.4194 | -

Subsystem: Inositol phosphate metabolism